A KEGG organism pathway
Organism: Haemophilus influenzae CGSHiCZ412602 (Prokaryotes > Bacteria > other Gammaproteobacteria > Haemophilus)
Projected from a reference pathway through KEGG orthologs, so not all of it need apply to this organism.

## Reactions
  N-Acetylneuraminate <=> CMP-N-acetylneuraminate. CTP + N-Acetylneuraminate <=> Diphosphate + CMP-N-acetylneuraminate (R01117, EC 2.7.7.43). Catalysed by N-acylneuraminate cytidylyltransferase: H733_0891.
  dTDP-glucose => dTDP-4-oxo-6-deoxy-D-glucose. dTDP-glucose <=> dTDP-4-oxo-6-deoxy-D-glucose + H2O (R06513, EC 4.2.1.46). Catalysed by dTDP-glucose 4,6-dehydratase: H733_1572.
  N-Glycoloyl-neuraminate <=> CMP-N-glycoloylneuraminate. CTP + N-Glycoloyl-neuraminate <=> Diphosphate + CMP-N-glycoloylneuraminate (R04215, EC 2.7.7.43). Catalysed by N-acylneuraminate cytidylyltransferase: H733_0891.
  D-Glucose 1-phosphate <=> UDP-glucose. UTP + D-Glucose 1-phosphate <=> Diphosphate + UDP-glucose (R00289, EC 2.7.7.9). Catalysed by UTP--glucose-1-phosphate uridylyltransferase: H733_1635.
  N-Acetyl-alpha-D-glucosamine 1-phosphate => UDP-N-acetyl-alpha-D-glucosamine. UTP + N-Acetyl-alpha-D-glucosamine 1-phosphate <=> Diphosphate + UDP-N-acetyl-alpha-D-glucosamine (R00416, EC 2.7.7.23). Catalysed by bifunctional UDP-N-acetylglucosamine pyrophosphorylase / glucosamine-1-phosphate N-acetyltransferase: H733_0529.

## Other genes on the map
  H733_0246: UDP-glucose 4-epimerase [K01784; EC 5.1.3.2]
  H733_0771: Mannose-6-phosphate isomerase [K01809; EC 5.3.1.8]
  H733_1713: Phosphomannomutase [K01840; EC 5.4.2.8]

The pathway described above: O-Antigen nucleotide sugar biosynthesis - Haemophilus influenzae CGSHiCZ412602
KEGG pathway hia00541
Class: Metabolism > Glycan biosynthesis and metabolism

## Modules complete in this genome
  CMP-KDO biosynthesis, ribulose-5P => CMP-KDO (M00063)
  ADP-LDmanHep biosynthesis, sedoheptulose-7P => ADP-LDmanHep (M00064)
